SRR9220133.asm1 (Gibbons-Lab/2021_microbiome_course_data): Other Amino Acid Metabolism
Organism: an organism or community that the file does not name
3 reactions and 4 genes.
The model file names no subsystems; reactions are grouped by the subsystem or pathway that their identifiers have in BiGG, VMH, KEGG or MetaCyc, so a group may be only a fragment of its pathway.

reaction | equation | compartment | EC | gene rule | PMID
Amidase | Acetamide + H2O -> Acetate + Ammonium | cytosol | 3.5.1.4 | k141_150_68 | -
Choline dehydrogenase | Choline + Nicotinamide adenine dinucleotide -> Betaine aldehyde + H+ + Nicotinamide adenine dinucleotide - reduced | cytosol | 1.1.1.1 | k141_140_4 or k141_162_35 or k141_6_60 | -
NH4OH dissociation | H+ + Ammonium hydroxide <-> H2O + Ammonium | cytosol | - | - | -